One subsystem of blankName (saracardoso/Metabolic_Models), a genome-scale metabolic model of Homo sapiens: 8 reactions and 7 genes.

1. MAR03861, EC 2.6.1.1
   3-sulfinoalanine + AKG + H+ => 3-sulfinylpyruvic acid + glutamate  (cytosol)
   Genes: GOT1

2. MAR03851
   3-sulfinylpyruvic acid + H2O => H+ + pyruvate + sulfite  (cytosol)

3. MAR03866
   3-sulfinylpyruvic acid + H2O => H+ + pyruvate + sulfite  (mitochondria)

4. MAR03915, EC 2.1.1.8
   SAM + THF => 5-methyl-THF + SAH  (cytosol)
   Genes: HNMT Closed in the default model.

5. MAR04084, EC 3.1.3.7
   H2O + PAP => AMP + Pi  (cytosol)
   Genes: BPNT2 or BPNT1
   Evidence: PMID 10224133

6. MAR04187, EC 3.1.3.7
   H2O + PAPS => adenylyl sulfate + Pi  (cytosol)
   Genes: BPNT2 or BPNT1
   Evidence: PMID 10224133 Closed in the default model.

7. MAR04701, EC 1.5.8.4
   dimethylglycine + H+ + SAH => SAM + sarcosine  (cytosol)
   Genes: SARDH or DMGDH Closed in the default model.

8. MAR04840, EC 1.1.1.50
   H2O + H2S2O3 => 2 H+ + H2S + sulfate  (cytosol)
   Genes: AKR1C4

Genes: GOT1, HNMT, BPNT2, BPNT1, SARDH, DMGDH, AKR1C4

Subsystem: Sulfur metabolism